A KEGG organism pathway
Organism: Streptomyces xiamenensis (Prokaryotes > Bacteria > Actinomycetota > Streptomyces) (part 2 of 2)
Genes are placed on KEGG's reference pathway by orthology. The organism may not use every step.

Reaction sequence 15:
2. Carbamoyl phosphate => N-Carbamoyl-L-aspartate. Carbamoyl phosphate + L-Aspartate <=> Orthophosphate + N-Carbamoyl-L-aspartate (R01397, EC 2.1.3.2). Catalysed by aspartate carbamoyltransferase catalytic subunit: SXIM_03430.
3. N-Carbamoyl-L-aspartate => (S)-Dihydroorotate. (S)-Dihydroorotate + H2O <=> N-Carbamoyl-L-aspartate (R01993, EC 3.5.2.3). Catalysed by dihydroorotase: SXIM_00840, SXIM_03420.
4. (S)-Dihydroorotate => Orotate. (S)-Dihydroorotate + Quinone <=> Orotate + Hydroquinone (R01868, EC 1.3.5.2). Catalysed by dihydroorotate dehydrogenase: SXIM_03380.
5. Orotate + 5-Phospho-alpha-D-ribose 1-diphosphate => Orotidine 5'-phosphate. Orotidine 5'-phosphate + Diphosphate <=> Orotate + 5-Phospho-alpha-D-ribose 1-diphosphate (R01870, EC 2.4.2.10). Catalysed by orotate phosphoribosyltransferase: SXIM_28780.
6. Orotidine 5'-phosphate => UMP. Orotidine 5'-phosphate <=> UMP + CO2 (R00965, EC 4.1.1.23). Catalysed by orotidine-5'-phosphate decarboxylase: SXIM_03370.

Reaction sequence 16 (genes listed for only part of it):
1. Sulfur-carrier protein => Adenylyl-[sulfur-carrier protein]. Reaction R07459. No gene is listed for this step.
2. Adenylyl-[sulfur-carrier protein] => Thiocarboxy-[sulfur-carrier protein]. Reaction R07461. No gene is listed for this step.
3. New starting compound: Glycine => Iminoglycine. Glycine + Oxygen <=> Iminoglycine + Hydrogen peroxide (R07463, EC 1.4.3.19). Catalysed by glycine oxidase: SXIM_10470.
4. 1-Deoxy-D-xylulose 5-phosphate + Iminoglycine + Thiocarboxy-[sulfur-carrier protein] => 2-[(2R,5Z)-2-Carboxy-4-methylthiazol-5(2H)-ylidene]ethyl phosphate. 1-Deoxy-D-xylulose 5-phosphate + Iminoglycine + Thiocarboxy-[sulfur-carrier protein] <=> 2-[(2R,5Z)-2-Carboxy-4-methylthiazol-5(2H)-ylidene]ethyl phosphate + Sulfur-carrier protein + 2 H2O (R10247, EC 2.8.1.10). Catalysed by thiazole synthase: SXIM_10490.
5. 2-[(2R,5Z)-2-Carboxy-4-methylthiazol-5(2H)-ylidene]ethyl phosphate => 2-(2-Carboxy-4-methylthiazol-5-yl)ethyl phosphate. Reaction R09977. No gene is listed for this step.
6. New starting compound: Aminoimidazole ribotide => 4-Amino-2-methyl-5-(phosphooxymethyl)pyrimidine. Aminoimidazole ribotide + S-Adenosyl-L-methionine <=> 4-Amino-2-methyl-5-(phosphooxymethyl)pyrimidine + 5'-Deoxyadenosine + L-Methionine + Formate + CO (R03472, EC 4.1.99.17). Catalysed by phosphomethylpyrimidine synthase: SXIM_26330.
7. 4-Amino-2-methyl-5-(phosphooxymethyl)pyrimidine => 4-Amino-5-hydroxymethyl-2-methylpyrimidine diphosphate. ATP + 4-Amino-2-methyl-5-(phosphooxymethyl)pyrimidine <=> ADP + 4-Amino-5-hydroxymethyl-2-methylpyrimidine diphosphate (R04509, EC 2.7.4.7). Catalysed by hydroxymethylpyrimidine/phosphomethylpyrimidine kinase: SXIM_43790.
8. 4-Amino-5-hydroxymethyl-2-methylpyrimidine diphosphate + 2-(2-Carboxy-4-methylthiazol-5-yl)ethyl phosphate => Thiamin monophosphate. 4-Amino-5-hydroxymethyl-2-methylpyrimidine diphosphate + 2-(2-Carboxy-4-methylthiazol-5-yl)ethyl phosphate <=> Thiamin monophosphate + Diphosphate + CO2 (R10712, EC 2.5.1.3). Catalysed by thiamine-phosphate pyrophosphorylase: SXIM_10440.
9. Thiamin monophosphate => Thiamin diphosphate. ATP + Thiamin monophosphate <=> ADP + Thiamin diphosphate (R00617, EC 2.7.4.16). Catalysed by thiamine-monophosphate kinase: SXIM_43780.

Reaction sequence 17 (genes listed for only part of it):
1. L-Tryptophan => L-Formylkynurenine. L-Tryptophan + Oxygen <=> L-Formylkynurenine (R00678, EC 1.13.11.11). Catalysed by tryptophan 2,3-dioxygenase: SXIM_28810.
2. L-Formylkynurenine => L-Kynurenine. Reaction R01959. No gene is listed for this step.
3. L-Kynurenine => 3-Hydroxy-L-kynurenine. Reaction R01960. No gene is listed for this step.
4. 3-Hydroxy-L-kynurenine => 3-Hydroxyanthranilate. 3-Hydroxy-L-kynurenine + H2O <=> 3-Hydroxyanthranilate + L-Alanine (R02668, EC 3.7.1.3). Catalysed by kynureninase: SXIM_28820.
5. 3-Hydroxyanthranilate => 2-Amino-3-carboxymuconate semialdehyde. Reaction R02665. No gene is listed for this step.
6. 2-Amino-3-carboxymuconate semialdehyde => Quinolinate. Quinolinate + H2O <=> 2-Amino-3-carboxymuconate semialdehyde (R04293). Non-enzymatic.
7. Quinolinate => Nicotinate D-ribonucleotide. Reaction R03348 (SXIM_22820), as in step 3 of reaction sequence 5.
8. Nicotinate D-ribonucleotide => Deamino-NAD+. Reaction R03005 (SXIM_15180), as in step 4 of reaction sequence 5.
9. Deamino-NAD+ => NAD+. Reaction R00257 (SXIM_30700), as in step 5 of reaction sequence 5.

Reaction sequence 18 (genes listed for only part of it):
1. GTP => (8S)-3',8-Cyclo-7,8-dihydroguanosine 5'-triphosphate. GTP + S-Adenosyl-L-methionine + Reduced acceptor <=> (8S)-3',8-Cyclo-7,8-dihydroguanosine 5'-triphosphate + 5'-Deoxyadenosine + L-Methionine + Acceptor (R09394, EC 4.1.99.22). Catalysed by GTP 3',8-cyclase: SXIM_08140, SXIM_34370.
2. (8S)-3',8-Cyclo-7,8-dihydroguanosine 5'-triphosphate => Precursor Z. (8S)-3',8-Cyclo-7,8-dihydroguanosine 5'-triphosphate + H2O <=> Precursor Z + Diphosphate (R11372, EC 4.6.1.17). Catalysed by cyclic pyranopterin monophosphate synthase: SXIM_20020.
3. Precursor Z => Molybdopterin. Precursor Z + 2 Thiocarboxy-[sulfur-carrier protein] <=> Molybdopterin + 2 Sulfur-carrier protein (R09395, EC 2.8.1.12). Catalysed by molybdopterin synthase catalytic subunit: SXIM_37810.
4. Molybdopterin => Adenylated molybdopterin. Reaction R09726. No gene is listed for this step.
5. Adenylated molybdopterin => Molybdoenzyme molybdenum cofactor. Adenylated molybdopterin + Molybdate <=> Molybdoenzyme molybdenum cofactor + AMP + H2O (R09735, EC 2.10.1.1). Catalysed by molybdopterin molybdotransferase: SXIM_20030, SXIM_27700.

Reaction sequence 19 (genes listed for only part of it):
1. Tetrahydrofolate => 5,10-Methylenetetrahydrofolate. 5,10-Methylenetetrahydrofolate + Glycine + H2O <=> Tetrahydrofolate + L-Serine (R00945, EC 2.1.2.1). Catalysed by glycine hydroxymethyltransferase: SXIM_42970, SXIM_50170.
2. 5,10-Methylenetetrahydrofolate <=> 5,10-Methenyltetrahydrofolate. 5,10-Methylenetetrahydrofolate + NADP+ <=> 5,10-Methenyltetrahydrofolate + NADPH (R01220, EC 1.5.1.5). Catalysed by methylenetetrahydrofolate dehydrogenase (NADP+) / methenyltetrahydrofolate cyclohydrolase: SXIM_20180, SXIM_33970.
3. 5,10-Methenyltetrahydrofolate <=> 10-Formyltetrahydrofolate. 5,10-Methenyltetrahydrofolate + H2O <=> 10-Formyltetrahydrofolate + H+ (R01655, EC 3.5.4.9). Catalysed by methylenetetrahydrofolate dehydrogenase (NADP+) / methenyltetrahydrofolate cyclohydrolase: SXIM_20180, SXIM_33970; methenyltetrahydrofolate cyclohydrolase: SXIM_20170.
4. 10-Formyltetrahydrofolate => Tetrahydrofolate. Reaction R00943. No gene is listed for this step.

Further reactions:
  Cobalt-dihydro-precorrin 6 => Cobalt-precorrin 7. Cobalt-dihydro-precorrin 6 + S-Adenosyl-L-methionine <=> Cobalt-precorrin 7 + S-Adenosyl-L-homocysteine + CO2 (R07774, EC 2.1.1.196). Catalysed by precorrin-6B C5,15-methyltransferase / cobalt-precorrin-6B C5,C15-methyltransferase: SXIM_03990.
  Cobalt-precorrin 7 => Cobalt-precorrin 8. Cobalt-precorrin 7 + S-Adenosyl-L-methionine <=> Cobalt-precorrin 8 + S-Adenosyl-L-homocysteine (R07775, EC 2.1.1.289). Catalysed by precorrin-6B C5,15-methyltransferase / cobalt-precorrin-6B C5,C15-methyltransferase: SXIM_03990.
  Precorrin 6Y => Precorrin 8X. 2 S-Adenosyl-L-methionine + Precorrin 6Y <=> 2 S-Adenosyl-L-homocysteine + Precorrin 8X + CO2 (R05149, EC 2.1.1.132). Catalysed by precorrin-6B C5,15-methyltransferase / cobalt-precorrin-6B C5,C15-methyltransferase: SXIM_03990.
  Malonyl-[acp] methyl ester => 3-Ketoglutaryl-[acp] methyl ester. Malonyl-[acp] methyl ester + Malonyl-[acyl-carrier protein] <=> 3-Ketoglutaryl-[acp] methyl ester + CO2 + Acyl-carrier protein (R10115, EC 2.3.1.179). Catalysed by 3-oxoacyl-[acyl-carrier-protein] synthase II: SXIM_13120, SXIM_24730, SXIM_30440.
  3-Ketoglutaryl-[acp] methyl ester => 3-Hydroxyglutaryl-[acp] methyl ester. 3-Ketoglutaryl-[acp] methyl ester + NADPH + H+ <=> 3-Hydroxyglutaryl-[acp] methyl ester + NADP+ (R10116, EC 1.1.1.100). Catalysed by 3-oxoacyl-[acyl-carrier protein] reductase: SXIM_02400, SXIM_08050, SXIM_26480, SXIM_30870, SXIM_40100, SXIM_52830, SXIM_53010.
  Glutaryl-[acp] methyl ester => 3-Ketopimeloyl-[acp] methyl ester. Glutaryl-[acp] methyl ester + Malonyl-[acyl-carrier protein] <=> 3-Ketopimeloyl-[acp] methyl ester + CO2 + Acyl-carrier protein (R10119, EC 2.3.1.179). Catalysed by 3-oxoacyl-[acyl-carrier-protein] synthase II: SXIM_13120, SXIM_24730, SXIM_30440.
  3-Ketopimeloyl-[acp] methyl ester => 3-Hydroxypimeloyl-[acp] methyl ester. 3-Ketopimeloyl-[acp] methyl ester + NADPH + H+ <=> 3-Hydroxypimeloyl-[acp] methyl ester + NADP+ (R10120, EC 1.1.1.100). Catalysed by 3-oxoacyl-[acyl-carrier protein] reductase: SXIM_02400, SXIM_08050, SXIM_26480, SXIM_30870, SXIM_40100, SXIM_52830, SXIM_53010.
  1,4-Dihydroxy-2-naphthoate + all-trans-Polyprenyl diphosphate => Demethylmenaquinol. all-trans-Polyprenyl diphosphate + 1,4-Dihydroxy-2-naphthoate <=> Demethylmenaquinol + Diphosphate + CO2 (R10757, EC 2.5.1.74). Catalysed by 1,4-dihydroxy-2-naphthoate polyprenyltransferase: SXIM_38480, SXIM_51320.
  Demethylmenaquinol => Menaquinol. Demethylmenaquinol + S-Adenosyl-L-methionine <=> Menaquinol + S-Adenosyl-L-homocysteine (R09736, EC 2.1.1.163). Catalysed by demethylmenaquinone methyltransferase / 2-methoxy-6-polyprenyl-1,4-benzoquinol methylase: SXIM_22090.
  4-Hydroxybenzoate + all-trans-Polyprenyl diphosphate => 4-Hydroxy-3-polyprenylbenzoate. all-trans-Polyprenyl diphosphate + 4-Hydroxybenzoate <=> 4-Hydroxy-3-polyprenylbenzoate + Diphosphate (R05000, EC 2.5.1.39). Catalysed by 4-hydroxybenzoate polyprenyltransferase: ximB (SXIM_01880), SXIM_30130.
  4-Hydroxy-3-polyprenylbenzoate => 2-Polyprenylphenol. 2-Polyprenylphenol + CO2 <=> 4-Hydroxy-3-polyprenylbenzoate (R04985, EC 4.1.1.98). Catalysed by 4-hydroxy-3-polyprenylbenzoate decarboxylase: SXIM_30120; flavin prenyltransferase: SXIM_22230.
  2-Methoxy-6-all-trans-polyprenyl-1,4-benzoquinol => 5-Methoxy-2-methyl-3-(all-trans-polyprenyl)benzene-1,4-diol. S-Adenosyl-L-methionine + 2-Methoxy-6-all-trans-polyprenyl-1,4-benzoquinol <=> S-Adenosyl-L-homocysteine + 5-Methoxy-2-methyl-3-(all-trans-polyprenyl)benzene-1,4-diol (R09737, EC 2.1.1.201). Catalysed by demethylmenaquinone methyltransferase / 2-methoxy-6-polyprenyl-1,4-benzoquinol methylase: SXIM_22090.
  D-Fructose 6-phosphate => D-Mannose 6-phosphate. D-Mannose 6-phosphate <=> D-Fructose 6-phosphate (R00772, EC 5.3.1.8). Catalysed by mannose-6-phosphate isomerase: SXIM_18120.
  7,8-Dihydroneopterin => 6-(Hydroxymethyl)-7,8-dihydropterin. 7,8-Dihydroneopterin <=> Glycolaldehyde + 6-(Hydroxymethyl)-7,8-dihydropterin (R03504, EC 4.1.2.25). Catalysed by 7,8-dihydroneopterin aldolase/epimerase/oxygenase: SXIM_22950.
  6-(Hydroxymethyl)-7,8-dihydropterin => Dihydropteroate. 6-(Hydroxymethyl)-7,8-dihydropterin + 4-Aminobenzoate <=> Dihydropteroate + H2O (R03066, EC 2.5.1.15). Catalysed by dihydropteroate synthase: SXIM_37240.
  6-Hydroxymethyl-7,8-dihydropterin diphosphate => Dihydropteroate. 6-Hydroxymethyl-7,8-dihydropterin diphosphate + 4-Aminobenzoate <=> Diphosphate + Dihydropteroate (R03067, EC 2.5.1.15). Catalysed by dihydropteroate synthase: SXIM_37240.
  Dihydropteroate => Dihydrofolate. ATP + Dihydropteroate + L-Glutamate <=> ADP + Orthophosphate + Dihydrofolate (R02237, EC 6.3.2.12, 6.3.2.17). Catalysed by dihydrofolate synthase / folylpolyglutamate synthase: SXIM_15500.
  D-Glucose 1-phosphate => UDP-glucose. UTP + D-Glucose 1-phosphate <=> Diphosphate + UDP-glucose (R00289, EC 2.7.7.9). Catalysed by UTP--glucose-1-phosphate uridylyltransferase: SXIM_20040.
  UDP-glucose => UDP-glucuronate. UDP-glucose + H2O + 2 NAD+ <=> UDP-glucuronate + 2 NADH + 2 H+ (R00286, EC 1.1.1.22). Catalysed by UDPglucose 6-dehydrogenase: SXIM_18390.
  2-Oxo-3-hydroxy-4-phosphobutanoate <=> O-Phospho-4-hydroxy-L-threonine. O-Phospho-4-hydroxy-L-threonine + 2-Oxoglutarate <=> 2-Oxo-3-hydroxy-4-phosphobutanoate + L-Glutamate (R05085, EC 2.6.1.52). Catalysed by phosphoserine aminotransferase: SXIM_32410.
  Pyridoxine phosphate => Pyridoxal phosphate. Pyridoxine phosphate + Oxygen <=> Hydrogen peroxide + Pyridoxal phosphate (R00278, EC 1.4.3.5). Catalysed by pyridoxamine 5'-phosphate oxidase: SXIM_32800.
  (2S)-2-Phospholactate => (2S)-Lactyl-2-diphospho-5'-guanosine. (2S)-2-Phospholactate + GTP <=> (2S)-Lactyl-2-diphospho-5'-guanosine + Diphosphate (R09397, EC 2.7.7.68). Catalysed by 2-phospho-L-lactate/phosphoenolpyruvate guanylyltransferase: SXIM_43720.
  (2S)-Lactyl-2-diphospho-5'-guanosine + 7,8-Didemethyl-8-hydroxy-5-deazariboflavin => Coenzyme F420-0. 7,8-Didemethyl-8-hydroxy-5-deazariboflavin + (2S)-Lactyl-2-diphospho-5'-guanosine <=> Coenzyme F420-0 + GMP (R09398, EC 2.7.8.28). Catalysed by LPPG:FO 2-phospho-L-lactate transferase: SXIM_18230.
  D-Glyceraldehyde 3-phosphate => (5-Formylfuran-3-yl)methyl phosphate. (5-Formylfuran-3-yl)methyl phosphate + Orthophosphate + 2 H2O <=> 2 D-Glyceraldehyde 3-phosphate (R10935, EC 4.2.3.153). Catalysed by (5-formylfuran-3-yl)methyl phosphate synthase: SXIM_42080.
  3-Aminopropanal => beta-Alanine. 3-Aminopropanal + NAD+ + H2O <=> beta-Alanine + NADH + H+ (R00904, EC 1.2.1.3). Catalysed by aldehyde dehydrogenase (NAD+): SXIM_01930, SXIM_35010.
  8-Amino-7-(carboxyamino)nonanoate => Dethiobiotin. 8-Amino-7-(carboxyamino)nonanoate + ATP <=> Dethiobiotin + ADP + Orthophosphate (R12934, EC 6.3.3.3). Catalysed by dethiobiotin synthetase: SXIM_50810.
  D-Ribose 5-phosphate + D-Glyceraldehyde 3-phosphate + L-Glutamine => Pyridoxal phosphate. D-Ribose 5-phosphate + D-Glyceraldehyde 3-phosphate + L-Glutamine <=> Pyridoxal phosphate + L-Glutamate + 3 H2O + Orthophosphate (R10089, EC 4.3.3.6). Catalysed by pyridoxal 5'-phosphate synthase pdxS subunit: SXIM_03780; pyridoxal 5'-phosphate synthase pdxT subunit: SXIM_03770.
  7,8-Dihydroneopterin 3'-triphosphate => 7,8-Dihydroneopterin. 7,8-Dihydroneopterin 3'-triphosphate + 3 H2O <=> 7,8-Dihydroneopterin + 3 Orthophosphate (R04620, EC 3.1.3.1). Catalysed by alkaline phosphatase D: SXIM_12260.
  Chorismate => 4-Amino-4-deoxychorismate. Chorismate + L-Glutamine <=> 4-Amino-4-deoxychorismate + L-Glutamate (R01716, EC 2.6.1.85). Catalysed by para-aminobenzoate synthetase component II: SXIM_26990; para-aminobenzoate synthetase component I: SXIM_03930.
  Phylloquinone => Phylloquinol. Phylloquinone + NADH + H+ <=> Phylloquinol + NAD+ (R03816, EC 1.6.5.2). Catalysed by NAD(P)H dehydrogenase (quinone): SXIM_17490; NAD(P)H dehydrogenase (quinone): SXIM_24740, SXIM_50260.
  Heme => Heme O. Heme + H2O + trans,trans-Farnesyl diphosphate <=> Heme O + Diphosphate (R07411, EC 2.5.1.141). Catalysed by heme o synthase: SXIM_08880.
  Heme O => Heme A. Heme O + H2O + 2 Acceptor <=> Heme A + 2 Reduced acceptor (R07412, EC 1.17.99.9). Catalysed by heme a synthase: SXIM_08850.
  GTP => 7,8-Dihydroneopterin 3'-triphosphate. GTP + H2O <=> 7,8-Dihydroneopterin 3'-triphosphate + Formate (R00424, EC 3.5.4.16). Catalysed by GTP cyclohydrolase IA: SXIM_23040.
  4-Methyl-5-(2-phosphooxyethyl)thiazole + 4-Amino-5-hydroxymethyl-2-methylpyrimidine diphosphate => Thiamin monophosphate. 4-Amino-5-hydroxymethyl-2-methylpyrimidine diphosphate + 4-Methyl-5-(2-phosphooxyethyl)thiazole <=> Diphosphate + Thiamin monophosphate (R03223, EC 2.5.1.3). Catalysed by thiamine-phosphate pyrophosphorylase: SXIM_10440.
  Menaquinone => Menaquinol. Menaquinone + H+ + NADH <=> Menaquinol + NAD+ (R02964, EC 1.6.5.2). Catalysed by NAD(P)H dehydrogenase (quinone): SXIM_17490; NAD(P)H dehydrogenase (quinone): SXIM_24740, SXIM_50260.
  NAD+ => NADP+. ATP + NAD+ <=> ADP + NADP+ (R00104, EC 2.7.1.23). Catalysed by NAD+ kinase: SXIM_07740.
  Tetrahydrofolate <=> THF-L-glutamate. ATP + Tetrahydrofolate + L-Glutamate <=> ADP + Orthophosphate + THF-L-glutamate (R00942, EC 6.3.2.17). Catalysed by dihydrofolate synthase / folylpolyglutamate synthase: SXIM_15500.
  4-Amino-5-hydroxymethyl-2-methylpyrimidine => 4-Amino-2-methyl-5-(phosphooxymethyl)pyrimidine. ATP + 4-Amino-5-hydroxymethyl-2-methylpyrimidine <=> ADP + 4-Amino-2-methyl-5-(phosphooxymethyl)pyrimidine (R03471, EC 2.7.1.49). Catalysed by hydroxymethylpyrimidine/phosphomethylpyrimidine kinase: SXIM_43790.
  Enzyme N6-(dihydrolipoyl)lysine <=> Enzyme N6-(lipoyl)lysine. Enzyme N6-(dihydrolipoyl)lysine + NAD+ <=> Enzyme N6-(lipoyl)lysine + NADH + H+ (R07618, EC 1.8.1.4). Catalysed by dihydrolipoyl dehydrogenase: SXIM_11060, SXIM_23270.
  L-Methionine => S-Adenosyl-L-methionine. Orthophosphate + Diphosphate + S-Adenosyl-L-methionine <=> ATP + L-Methionine + H2O (R00177, EC 2.5.1.6). Catalysed by S-adenosylmethionine synthetase: SXIM_03320.
  Nicotinamide => Nicotinate. Nicotinamide + H2O <=> Nicotinate + Ammonia (R01268, EC 3.5.1.19). Catalysed by nicotinamidase/pyrazinamidase: SXIM_38950.
  Nicotinate => Nicotinate D-ribonucleotide. Nicotinate D-ribonucleotide + Diphosphate + ADP + Orthophosphate <=> Nicotinate + 5-Phospho-alpha-D-ribose 1-diphosphate + ATP + H2O + H+ (R01724, EC 6.3.4.21). Catalysed by nicotinate phosphoribosyltransferase: SXIM_38960, SXIM_54160.
  Cob(I)alamin => Cobamide coenzyme. ATP + Cob(I)alamin <=> Triphosphate + Cobamide coenzyme (R01492, EC 2.5.1.17). Catalysed by cob(I)alamin adenosyltransferase: SXIM_41510.
  3-(4-Hydroxyphenyl)pyruvate => Homogentisate. 3-(4-Hydroxyphenyl)pyruvate + Oxygen <=> Homogentisate + CO2 (R02521, EC 1.13.11.27). Catalysed by 4-hydroxyphenylpyruvate dioxygenase: SXIM_38880, SXIM_51300.
  L-Cysteine => [Enzyme]-S-sulfanylcysteine. [Enzyme]-cysteine + L-Cysteine <=> [Enzyme]-S-sulfanylcysteine + L-Alanine (R07460, EC 2.8.1.7). Catalysed by cysteine desulfurase: SXIM_10870, SXIM_43090.
  THF-polyglutamate <=> THF-polyglutamate. ATP + THF-polyglutamate(n) + L-Glutamate <=> ADP + Orthophosphate + THF-polyglutamate(n+1) (R04241, EC 6.3.2.17). Catalysed by dihydrofolate synthase / folylpolyglutamate synthase: SXIM_15500.

Other genes on the map:
  SXIM_22960: 2-amino-4-hydroxy-6-hydroxymethyldihydropteridine diphosphokinase [K00950; EC 2.7.6.3]

The pathway described above: Biosynthesis of cofactors - Streptomyces xiamenensis
KEGG pathway sxi01240

Modules complete in this genome:
  Adenine ribonucleotide biosynthesis, IMP => ADP,ATP (M00049)
  Pyrimidine ribonucleotide biosynthesis, UMP => UDP/UTP,CDP/CTP (M00052)
  NAD biosynthesis, aspartate => quinolinate => NAD (M00115)
  Glutathione biosynthesis, glutamate => glutathione (M00118)
  Pantothenate biosynthesis, valine/L-aspartate => pantothenate (M00119)
  Coenzyme A biosynthesis, pantothenate => CoA (M00120)
  Biotin biosynthesis, pimeloyl-ACP/CoA => biotin (M00123)
  Siroheme biosynthesis, glutamyl-tRNA => siroheme (M00846)
  Lipoic acid biosynthesis, plants and bacteria, octanoyl-ACP => dihydrolipoyl-E2/H (M00881)
  Heme biosynthesis, bacteria, glutamyl-tRNA => coproporphyrin III => heme (M00926)
  Pyridoxal phosphate biosynthesis, R5P + glyceraldehyde-3P + glutamine => pyridoxal-P (M00916)
  Menaquinone biosynthesis, futalosine pathway (M00930)
